37330.24 (emmamglass/ProbioticsAndWomensHealth): genome-scale metabolic model of Nocardia nova
File 37330.24.sbml in the GitHub repository emmamglass/ProbioticsAndWomensHealth.

The model has 1648 reactions, 1803 metabolites and 2499 genes. Metabolites by compartment: cytosol 1762, extracellular 41.
The model file names no subsystems; reactions are grouped by the subsystem or pathway that their identifiers have in BiGG, VMH, KEGG or MetaCyc, so a group may be only a fragment of its pathway.

Subsystems (reactions, genes):
- Reactions with no subsystem: 120, 295
- Purine metabolism: 86, 160
- Pyrimidine metabolism: 70, 78
- Porphyrin and chlorophyll metabolism: 46, 73
- Fatty acid biosynthesis: 44, 140
- Exchange and demand reactions: 42, 0
- Arginine and proline metabolism: 37, 73
- Transport: 36, 0
- Cysteine and methionine metabolism: 32, 49
- Phenylalanine metabolism: 31, 133
- Glycine, serine and threonine metabolism: 31, 60
- Metabolism of xenobiotics by cytochrome P450: 30, 32
- Glycolysis / Gluconeogenesis: 29, 125
- Ubiquinone and other terpenoid-quinone biosynthesis: 27, 70
- Steroid hormone biosynthesis: 23, 19
- Nicotinate and nicotinamide metabolism: 22, 35
- Alanine, aspartate and glutamate metabolism: 22, 58
- Glycerophospholipid metabolism: 22, 24
- Valine, leucine and isoleucine degradation: 21, 174
- Pentose phosphate pathway: 21, 31
- Carotenoid biosynthesis: 21, 16
- Fatty acid elongation: 20, 82
- Benzoate degradation: 20, 95
- Galactose metabolism: 19, 27
- Tyrosine metabolism: 19, 42
- Methane metabolism: 18, 53
- Phenylalanine, tyrosine and tryptophan biosynthesis: 18, 31
- Valine, leucine and isoleucine biosynthesis: 17, 18
- Pyruvate metabolism: 17, 62
- One carbon pool by folate: 17, 21
- Tryptophan metabolism: 15, 43
- Starch and sucrose metabolism: 15, 27
- Glutathione metabolism: 15, 21
- Chlorocyclohexane and chlorobenzene degradation: 15, 32
- Histidine metabolism: 15, 37
- Glyoxylate and dicarboxylate metabolism: 15, 53
- Terpenoid backbone biosynthesis: 15, 20
- Folate biosynthesis: 14, 19
- Pantothenate and CoA biosynthesis: 13, 25
- Citrate cycle (TCA cycle): 13, 24
- Amino sugar and nucleotide sugar metabolism: 13, 20
- Vitamin B6 metabolism: 13, 15
- Fructose and mannose metabolism: 13, 17
- Glycerolipid metabolism: 12, 85
- Lysine biosynthesis: 12, 39
- Aminobenzoate degradation: 12, 25
- Fatty Acid Degradation: 12, 176
- Riboflavin metabolism: 12, 23
- Drug metabolism - other enzymes: 12, 18
- Chloroalkane and chloroalkene degradation: 11, 55
- Xylene degradation: 11, 13
- Steroid biosynthesis: 11, 2
- Limonene and pinene degradation: 10, 89
- Lipopolysaccharide biosynthesis: 10, 9
- Butanoate metabolism: 10, 25
- Steroid degradation: 9, 46
- Sulfur metabolism: 9, 36
- Pentose and glucuronate interconversions: 9, 34
- Biosynthesis of 12-, 14- and 16-membered macrolides: 9, 4
- Streptomycin biosynthesis: 9, 21
- Thiamine metabolism: 8, 12
- Phenylpropanoid biosynthesis: 8, 10
- Propanoate metabolism: 8, 17
- beta-Alanine metabolism: 8, 113
- Biosynthesis of type II polyketide products: 8, 9
- Geraniol degradation: 8, 62
- Nitrogen metabolism: 8, 21
- Sesquiterpenoid and triterpenoid biosynthesis: 8, 7
- Selenocompound metabolism: 7, 31
- Arachidonic acid metabolism: 7, 5
- Biotin metabolism: 7, 19
- Fluorobenzoate degradation: 7, 17
- Peptidoglycan biosynthesis: 6, 13
- Caprolactam degradation: 6, 48
- Ascorbate and aldarate metabolism: 6, 23
- Polycyclic aromatic hydrocarbon degradation: 6, 8
- Taurine and hypotaurine metabolism: 6, 9
- alpha-Linolenic acid metabolism: 6, 13
- Toluene degradation: 6, 19
- Glucosinolate biosynthesis: 6, 1
- Primary bile acid biosynthesis: 5, 10
- Biosynthesis of unsaturated fatty acids: 5, 63
- Monoterpenoid biosynthesis: 5, 9
- Dioxin degradation: 5, 6
- Naphthalene degradation: 5, 28
- Biosynthesis of ansamycins: 5, 8
- Drug metabolism - cytochrome P450: 5, 31
- Biosynthesis of type II polyketide backbone: 5, 5
- Synthesis and degradation of ketone bodies: 5, 11
- Inositol phosphate metabolism: 5, 6
- Sphingolipid metabolism: 5, 9
- Carbon fixation in photosynthetic organisms: 5, 8
- Tetracycline biosynthesis: 5, 4
- Cyanoamino acid metabolism: 4, 9
- Styrene degradation: 4, 15
- C5-Branched dibasic acid metabolism: 4, 11
- Clavulanic acid biosynthesis: 4, 3
- Lysine degradation: 4, 20
- Nitrotoluene degradation: 4, 5
- Butirosin and neomycin biosynthesis: 4, 4
- D-Glutamine and D-glutamate metabolism: 3, 5
- Retinol metabolism: 3, 35
- Penicillin and cephalosporin biosynthesis: 3, 5
- Carbon fixation pathways in prokaryotes: 3, 14
- fatty acid beta-oxidation II (peroxisome): 3, 59
- phytyl diphosphate biosynthesis: 3, 1
- D-Alanine metabolism: 3, 4
- Aminoacyl-tRNA biosynthesis: 2, 7
- Phosphonate and phosphinate metabolism: 2, 3
- molybdenum cofactor biosynthesis: 2, 8
- D-Arginine and D-ornithine metabolism: 2, 7
- N-Glycan biosynthesis: 2, 7
- Biosynthesis of vancomycin group antibiotics: 2, 2
- flaviolin dimer and mompain biosynthesis: 2, 2
- Biosynthesis of siderophore group nonribosomal peptides: 2, 2
- Puromycin biosynthesis: 2, 2
- Ether lipid metabolism: 2, 2
- cyanate degradation: 1, 10
- Novobiocin biosynthesis: 1, 1
- beta-alanine biosynthesis II: 1, 9
- methanol oxidation to carbon dioxide: 1, 2
- enterobacterial common antigen biosynthesis: 1, 1
- Ethylbenzene degradation: 1, 11
- 4-hydroxyphenylacetate degradation: 1, 1
- Bisphenol degradation: 1, 4
- unsaturated, even numbered fatty acid beta-oxidation: 1, 39
- pyruvate fermentation to acetate and lactate I: 1, 24
- bile acid 7alpha-dehydroxylation: 1, 2
- sulfide oxidation III (persulfide dioxygenase): 1, 1
- Glycosphingolipid biosynthesis - ganglio series: 1, 1
- acetyl-CoA fermentation to butanoate II: 1, 3
- superpathway of cytosolic glycolysis (plants), pyruvate dehydrogenase and TCA cycle: 1, 8
- superpathway of seleno-compound metabolism: 1, 3
- citrate lyase activation: 1, 1
- Lipoic acid metabolism: 1, 1
- DDT degradation: 1, 1
- L-lysine degradation VI: 1, 1
- Polyketide sugar unit biosynthesis: 1, 1
- superpathway of (Kdo)2-lipid A biosynthesis: 1, 1
- Tropane, piperidine and pyridine alkaloid biosynthesis: 1, 2
- rebeccamycin biosynthesis: 1, 1
- glycerol degradation V: 1, 2
- patulin biosynthesis: 1, 1
- phenazine-1-carboxylate biosynthesis: 1, 1
- Kdo transfer to lipid IVA III (Chlamydia): 1, 1
- Indole alkaloid biosynthesis: 1, 1
- L-leucine degradation I: 1, 0
- iron reduction and absorption: 1, 0
- L-proline biosynthesis II (from arginine): 1, 0

Biomass reaction Biomass Reaction: 0.4 Protein biosynthesis + 0.15 RNA transcription + 0.05 DNA replication + 0.05 Lipid + 0.2 Cofactor Pool + 20 H2O + 20 ATP => Biomass + 20 ADP + 20 Phosphate